Pathway: Naphthalene degradation - Paenibacillus sp. IHBB 10380
KEGG pathway pih00626
Organism: Paenibacillus sp. IHBB 10380 (Prokaryotes > Bacteria > Bacilli > Paenibacillus)
Derived from the reference map by orthology, which does not show that the pathway is active here.
Class: Metabolism > Xenobiotics biodegradation and metabolism

[Reactions]
* 1-Hydroxymethylnaphthalene => 1-Naphthaldehyde. 1-Hydroxymethylnaphthalene + NAD+ <=> 1-Naphthaldehyde + NADH + H+ (R06917, EC 1.1.1.1). Catalysed by acetaldehyde dehydrogenase / alcohol dehydrogenase: UB51_04750.
* (2-Naphthyl)methanol => 2-Naphthaldehyde. (2-Naphthyl)methanol + NAD+ <=> 2-Naphthaldehyde + NADH + H+ (R06927, EC 1.1.1.1). Catalysed by acetaldehyde dehydrogenase / alcohol dehydrogenase: UB51_04750.
